One subsystem of model (SysBioInra/RBApy), a genome-scale metabolic model of Arabidopsis thaliana: 4 reactions and 74 genes.

1. cytochrome P450, putative, EC 1.14.-.-
   4-Nitrocatechol + Oxygen_c + 3 H+_c → Benzene-1,2,4-triol + Nitrite_c + H2O_c  (cytosol)
   Genes: CYP78A8 or CYP86A4 or CYP77B1 or CYP71A18 or CYP71B28 or CYP71B29 or CYP78A5 or CYP71A12 or CYP71A13 or LYC or CYP90D1 or CYP71B16 or CYP71B17 or CYP71B19 or CYP71B21 or CYP71B22 or CYP71B23 or CYP71B3 or CYP71B24 or CYP71B25 or CYP71B4 or CYP71B26 or CYP71B34 or CYP71B35 or CYP71B36 or PAD3 or BR6OX2 or CYP71B38 or BT2 or CYP76G1 or CYP71B5 or CYP71B30P or CYP71B31 or CYP94D2 or DES-1-LIKE or CYP71A19 or CYP71A20 or CYP705A2 or CYP705A3 or CYP82C4 or FAH1 or ROT3 or CYP81H1 or CYP81D5 or CYP81D4 or CYP81D3 or CYP81D2 or CYP81D8 or CYP81F3 or CYP81F4 or CYP91A2 or CYP84A4 or CYP77A9 or CYP77A4 or CPD or CYP78A7 or CYP86B1 or CYP71A15 or CYP71A14 or CYP71B11 or CYP71B12 or CYP71B13 or CYP71B14 or CYP81D1 or BR6OX1 or CYP71A16 or CYP96A4 or LUT2 or CYP81F2 or CYP71B10 or CYP86A1

2. ketose-bisphosphate aldolase class-II family protein, EC 1.1.-.-
   Benzene-1,2,4-triol → 2-Hydroxy-1,4-benzoquinone  (cytosol)
   Genes: AT1G18270 or AT3G03330 or IBR1

3. ketose-bisphosphate aldolase class-II family protein, EC 1.1.-.-
   2-Hydroxy-1,4-benzoquinone → p-Benzoquinone + H2O_c  (cytosol)
   Genes: AT1G18270 or AT3G03330 or IBR1

4. purple acid phosphatase, putative, EC 3.1.3.1
   4-Nitrophenyl phosphate + H2O_c → 4-Nitrophenol + Orthophosphate_c  (cytosol)

Genes: CYP78A8, CYP86A4, CYP77B1, CYP71A18, CYP71B28, CYP71B29, CYP78A5, CYP71A12, CYP71A13, LYC, CYP90D1, CYP71B16, CYP71B17, CYP71B19, CYP71B21, CYP71B22, CYP71B23, CYP71B3, CYP71B24, CYP71B25, CYP71B4, CYP71B26, CYP71B34, CYP71B35, CYP71B36, PAD3, BR6OX2, CYP71B38, BT2, CYP76G1, CYP71B5, CYP71B30P, CYP71B31, CYP94D2, DES-1-LIKE, CYP71A19, CYP71A20, CYP705A2, CYP705A3, CYP82C4, FAH1, ROT3, CYP81H1, CYP81D5, CYP81D4, CYP81D3, CYP81D2, CYP81D8, CYP81F3, CYP81F4, CYP91A2, CYP84A4, CYP77A9, CYP77A4, CPD, CYP78A7, CYP86B1, CYP71A15, CYP71A14, CYP71B11, CYP71B12, CYP71B13, CYP71B14, CYP81D1, BR6OX1, CYP71A16, CYP96A4, LUT2, CYP81F2, CYP71B10, CYP86A1, AT1G18270, AT3G03330, IBR1

Subsystem: gamma-Hexachlorocyclohexane degradation